Fatty acid degradation in Streptococcus thermophilus (strain ATCC BAA-250 / LMG 18311)
Subsystem of Path2Models BMID000000141855, a genome-scale metabolic model of Streptococcus thermophilus (strain ATCC BAA-250 / LMG 18311). It holds 3 reactions and 5 genes.
The model assigns no subsystems; reactions are grouped by the KEGG pathway of their KEGG reaction, so a group may be only a fragment of its pathway. Arrows are two-way because the pipeline did not curate directions.

1. (S)-Hydroxydecanoyl-CoA hydro-lyase, EC 4.2.1.17, 4.2.1.74
   H2O + trans-dec-2-enoyl-CoA <-> (S)-3-hydroxydecanoyl-CoA  (intracellular)
   Genes: MetaCyc_GI6K_435_MONOMER
   KEGG R04744

2. primary_alcohol:NAD+ oxidoreductase, EC 1.1.1.1, 1.1.1.71
   H(+) + NADH(2-) + aldehyde <-> NAD(+) + a primary alcohol  (intracellular)
   Genes: MetaCyc_GI6K_887_MONOMER or MetaCyc_GI6K_888_MONOMER or MetaCyc_GI6K_889_MONOMER or MetaCyc_GI6K_940_MONOMER
   KEGG R00623, R07326

3. (S)-3-Hydroxybutanoyl-CoA hydro-lyase, EC 4.2.1.-, 4.2.1.116, 4.2.1.17, 4.2.1.55
   H2O + crotonoyl-CoA(4-) <-> (S)-3-hydroxybutanoyl-CoA(4-)  (intracellular)
   KEGG R03026

Genes: MetaCyc_GI6K_435_MONOMER, MetaCyc_GI6K_887_MONOMER, MetaCyc_GI6K_888_MONOMER, MetaCyc_GI6K_889_MONOMER, MetaCyc_GI6K_940_MONOMER